Reactions with no subsystem in Komagataella phaffii GS115 (part 126 of 128)
Subsystem of modelPP_SOD (edkerk/pcSecYeastSpecies), a genome-scale metabolic model of Komagataella phaffii GS115. It holds 18082 reactions and 849 genes.

17982. r_PAS_chr3_0268_peptide_translation
   1478 H2O + 739 ATP + 739 GTP + 10 L-Tyrosyl-tRNA(Tyr) + 13 L-Alanyl-tRNA(Ala) + 18 L-Arginyl-tRNA(Arg) + 14 L-Asparaginyl-tRNA(Asn) + 6 L-Cysteinyl-tRNA(Cys) + 6 L-Glutaminyl-tRNA(Gln) + 32 Glycyl-tRNA(Gly) + 7 L-Histidyl-tRNA(His) + 35 L-Isoleucyl-tRNA(Ile) + 36 L-Leucyl-tRNA(Leu) + 28 L-Lysine-tRNA (Lys) + 6 L-Methionyl-tRNA (Met) + 17 L-Phenylalanyl-tRNA(Phe) + 16 L-Prolyl-tRNA(Pro) + 29 L-Seryl-tRNA(Ser) + 25 L-Threonyl-tRNA(Thr) + 3 L-Tryptophanyl-tRNA(Trp) + 28 L-Valyl-tRNA(Val) + 13 L-Aspartyl-tRNA(Asp) + 27 L-Glutamyl-tRNA(Glu) → 1478 H+ + 1478 Phosphate + 739 ADP + 739 GDP + 10 tRNA(Tyr) + 13 tRNA(Ala) + 18 tRNA(Arg) + 14 tRNA(Asn) + 6 tRNA(Cys) + 6 tRNA(Gln) + 32 tRNA(Gly) + 7 tRNA(His) + 35 tRNA(Ile) + 36 tRNA(Leu) + 28 tRNA(Lys) + 6 tRNA(Met) + 17 tRNA(Phe) + 16 tRNA(Pro) + 29 tRNA(Ser) + 25 tRNA(Thr) + 3 tRNA(Trp) + 28 tRNA(Val) + 13 tRNA(Asp) + 27 tRNA (Glu) + PAS_chr3_0268_peptide  (cytoplasm)

17983. r_PAS_chr3_0290_peptide_translation
   1138 H2O + 569 ATP + 569 GTP + 4 L-Tyrosyl-tRNA(Tyr) + 16 L-Alanyl-tRNA(Ala) + 20 L-Arginyl-tRNA(Arg) + 10 L-Asparaginyl-tRNA(Asn) + 9 L-Glutaminyl-tRNA(Gln) + 20 Glycyl-tRNA(Gly) + 5 L-Histidyl-tRNA(His) + 13 L-Isoleucyl-tRNA(Ile) + 35 L-Leucyl-tRNA(Leu) + 15 L-Lysine-tRNA (Lys) + 7 L-Methionyl-tRNA (Met) + 13 L-Phenylalanyl-tRNA(Phe) + 12 L-Prolyl-tRNA(Pro) + 36 L-Seryl-tRNA(Ser) + 24 L-Threonyl-tRNA(Thr) + 3 L-Tryptophanyl-tRNA(Trp) + 20 L-Valyl-tRNA(Val) + 10 L-Aspartyl-tRNA(Asp) + 12 L-Glutamyl-tRNA(Glu) → 1138 H+ + 1138 Phosphate + 569 ADP + 569 GDP + 4 tRNA(Tyr) + 16 tRNA(Ala) + 20 tRNA(Arg) + 10 tRNA(Asn) + 9 tRNA(Gln) + 20 tRNA(Gly) + 5 tRNA(His) + 13 tRNA(Ile) + 35 tRNA(Leu) + 15 tRNA(Lys) + 7 tRNA(Met) + 13 tRNA(Phe) + 12 tRNA(Pro) + 36 tRNA(Ser) + 24 tRNA(Thr) + 3 tRNA(Trp) + 20 tRNA(Val) + 10 tRNA(Asp) + 12 tRNA (Glu) + PAS_chr3_0290_peptide  (cytoplasm)

17984. r_PAS_chr3_0335_peptide_translation
   374 H2O + 187 ATP + 187 GTP + 4 L-Tyrosyl-tRNA(Tyr) + 13 L-Alanyl-tRNA(Ala) + 8 L-Arginyl-tRNA(Arg) + 5 L-Cysteinyl-tRNA(Cys) + 4 L-Glutaminyl-tRNA(Gln) + 8 Glycyl-tRNA(Gly) + L-Histidyl-tRNA(His) + 3 L-Isoleucyl-tRNA(Ile) + 3 L-Leucyl-tRNA(Leu) + 14 L-Lysine-tRNA (Lys) + 3 L-Methionyl-tRNA (Met) + L-Phenylalanyl-tRNA(Phe) + 6 L-Seryl-tRNA(Ser) + 9 L-Threonyl-tRNA(Thr) + L-Tryptophanyl-tRNA(Trp) + 6 L-Valyl-tRNA(Val) + L-Aspartyl-tRNA(Asp) + 3 L-Glutamyl-tRNA(Glu) → 374 H+ + 374 Phosphate + 187 ADP + 187 GDP + 4 tRNA(Tyr) + 13 tRNA(Ala) + 8 tRNA(Arg) + 5 tRNA(Cys) + 4 tRNA(Gln) + 8 tRNA(Gly) + tRNA(His) + 3 tRNA(Ile) + 3 tRNA(Leu) + 14 tRNA(Lys) + 3 tRNA(Met) + tRNA(Phe) + 6 tRNA(Ser) + 9 tRNA(Thr) + tRNA(Trp) + 6 tRNA(Val) + tRNA(Asp) + 3 tRNA (Glu) + PAS_chr3_0335_peptide  (cytoplasm)

17985. r_PAS_chr3_0344_peptide_translation
   5086 H2O + 2543 ATP + 2543 GTP + 36 L-Tyrosyl-tRNA(Tyr) + 61 L-Alanyl-tRNA(Ala) + 80 L-Arginyl-tRNA(Arg) + 65 L-Asparaginyl-tRNA(Asn) + 10 L-Cysteinyl-tRNA(Cys) + 55 L-Glutaminyl-tRNA(Gln) + 71 Glycyl-tRNA(Gly) + 21 L-Histidyl-tRNA(His) + 85 L-Isoleucyl-tRNA(Ile) + 90 L-Leucyl-tRNA(Leu) + 96 L-Lysine-tRNA (Lys) + 26 L-Methionyl-tRNA (Met) + 50 L-Phenylalanyl-tRNA(Phe) + 62 L-Prolyl-tRNA(Pro) + 106 L-Seryl-tRNA(Ser) + 55 L-Threonyl-tRNA(Thr) + 7 L-Tryptophanyl-tRNA(Trp) + 75 L-Valyl-tRNA(Val) + 99 L-Aspartyl-tRNA(Asp) + 121 L-Glutamyl-tRNA(Glu) → 5086 H+ + 5086 Phosphate + 2543 ADP + 2543 GDP + 36 tRNA(Tyr) + 61 tRNA(Ala) + 80 tRNA(Arg) + 65 tRNA(Asn) + 10 tRNA(Cys) + 55 tRNA(Gln) + 71 tRNA(Gly) + 21 tRNA(His) + 85 tRNA(Ile) + 90 tRNA(Leu) + 96 tRNA(Lys) + 26 tRNA(Met) + 50 tRNA(Phe) + 62 tRNA(Pro) + 106 tRNA(Ser) + 55 tRNA(Thr) + 7 tRNA(Trp) + 75 tRNA(Val) + 99 tRNA(Asp) + 121 tRNA (Glu) + PAS_chr3_0344_peptide  (cytoplasm)

17986. r_PAS_chr3_0432_peptide_translation
   5810 H2O + 2905 ATP + 2905 GTP + 52 L-Tyrosyl-tRNA(Tyr) + 73 L-Alanyl-tRNA(Ala) + 70 L-Arginyl-tRNA(Arg) + 74 L-Asparaginyl-tRNA(Asn) + 7 L-Cysteinyl-tRNA(Cys) + 73 L-Glutaminyl-tRNA(Gln) + 83 Glycyl-tRNA(Gly) + 31 L-Histidyl-tRNA(His) + 94 L-Isoleucyl-tRNA(Ile) + 127 L-Leucyl-tRNA(Leu) + 110 L-Lysine-tRNA (Lys) + 22 L-Methionyl-tRNA (Met) + 73 L-Phenylalanyl-tRNA(Phe) + 74 L-Prolyl-tRNA(Pro) + 105 L-Seryl-tRNA(Ser) + 78 L-Threonyl-tRNA(Thr) + 13 L-Tryptophanyl-tRNA(Trp) + 103 L-Valyl-tRNA(Val) + 77 L-Aspartyl-tRNA(Asp) + 113 L-Glutamyl-tRNA(Glu) → 5810 H+ + 5810 Phosphate + 2905 ADP + 2905 GDP + 52 tRNA(Tyr) + 73 tRNA(Ala) + 70 tRNA(Arg) + 74 tRNA(Asn) + 7 tRNA(Cys) + 73 tRNA(Gln) + 83 tRNA(Gly) + 31 tRNA(His) + 94 tRNA(Ile) + 127 tRNA(Leu) + 110 tRNA(Lys) + 22 tRNA(Met) + 73 tRNA(Phe) + 74 tRNA(Pro) + 105 tRNA(Ser) + 78 tRNA(Thr) + 13 tRNA(Trp) + 103 tRNA(Val) + 77 tRNA(Asp) + 113 tRNA (Glu) + PAS_chr3_0432_peptide  (cytoplasm)

17987. r_PAS_chr3_0450_peptide_translation
   1018 H2O + 509 ATP + 509 GTP + 8 L-Tyrosyl-tRNA(Tyr) + 25 L-Alanyl-tRNA(Ala) + 13 L-Arginyl-tRNA(Arg) + 11 L-Asparaginyl-tRNA(Asn) + L-Cysteinyl-tRNA(Cys) + 12 L-Glutaminyl-tRNA(Gln) + 16 Glycyl-tRNA(Gly) + 3 L-Histidyl-tRNA(His) + 17 L-Isoleucyl-tRNA(Ile) + 22 L-Leucyl-tRNA(Leu) + 20 L-Lysine-tRNA (Lys) + 3 L-Methionyl-tRNA (Met) + 6 L-Phenylalanyl-tRNA(Phe) + 8 L-Prolyl-tRNA(Pro) + 16 L-Seryl-tRNA(Ser) + 14 L-Threonyl-tRNA(Thr) + L-Tryptophanyl-tRNA(Trp) + 24 L-Valyl-tRNA(Val) + 14 L-Aspartyl-tRNA(Asp) + 20 L-Glutamyl-tRNA(Glu) → 1018 H+ + 1018 Phosphate + 509 ADP + 509 GDP + 8 tRNA(Tyr) + 25 tRNA(Ala) + 13 tRNA(Arg) + 11 tRNA(Asn) + tRNA(Cys) + 12 tRNA(Gln) + 16 tRNA(Gly) + 3 tRNA(His) + 17 tRNA(Ile) + 22 tRNA(Leu) + 20 tRNA(Lys) + 3 tRNA(Met) + 6 tRNA(Phe) + 8 tRNA(Pro) + 16 tRNA(Ser) + 14 tRNA(Thr) + tRNA(Trp) + 24 tRNA(Val) + 14 tRNA(Asp) + 20 tRNA (Glu) + PAS_chr3_0450_peptide  (cytoplasm)

17988. r_PAS_chr3_0457_peptide_translation
   1610 H2O + 805 ATP + 805 GTP + 22 L-Tyrosyl-tRNA(Tyr) + 29 L-Alanyl-tRNA(Ala) + 10 L-Arginyl-tRNA(Arg) + 22 L-Asparaginyl-tRNA(Asn) + 4 L-Cysteinyl-tRNA(Cys) + 14 L-Glutaminyl-tRNA(Gln) + 22 Glycyl-tRNA(Gly) + 7 L-Histidyl-tRNA(His) + 27 L-Isoleucyl-tRNA(Ile) + 53 L-Leucyl-tRNA(Leu) + 38 L-Lysine-tRNA (Lys) + 5 L-Methionyl-tRNA (Met) + 14 L-Phenylalanyl-tRNA(Phe) + 11 L-Prolyl-tRNA(Pro) + 25 L-Seryl-tRNA(Ser) + 18 L-Threonyl-tRNA(Thr) + 3 L-Tryptophanyl-tRNA(Trp) + 18 L-Valyl-tRNA(Val) + 31 L-Aspartyl-tRNA(Asp) + 29 L-Glutamyl-tRNA(Glu) → 1610 H+ + 1610 Phosphate + 805 ADP + 805 GDP + 22 tRNA(Tyr) + 29 tRNA(Ala) + 10 tRNA(Arg) + 22 tRNA(Asn) + 4 tRNA(Cys) + 14 tRNA(Gln) + 22 tRNA(Gly) + 7 tRNA(His) + 27 tRNA(Ile) + 53 tRNA(Leu) + 38 tRNA(Lys) + 5 tRNA(Met) + 14 tRNA(Phe) + 11 tRNA(Pro) + 25 tRNA(Ser) + 18 tRNA(Thr) + 3 tRNA(Trp) + 18 tRNA(Val) + 31 tRNA(Asp) + 29 tRNA (Glu) + PAS_chr3_0457_peptide  (cytoplasm)

17989. r_PAS_chr3_0549_peptide_translation
   1330 H2O + 665 ATP + 665 GTP + 23 L-Tyrosyl-tRNA(Tyr) + 15 L-Alanyl-tRNA(Ala) + 19 L-Arginyl-tRNA(Arg) + 12 L-Asparaginyl-tRNA(Asn) + 2 L-Cysteinyl-tRNA(Cys) + 7 L-Glutaminyl-tRNA(Gln) + 13 Glycyl-tRNA(Gly) + 10 L-Histidyl-tRNA(His) + 17 L-Isoleucyl-tRNA(Ile) + 34 L-Leucyl-tRNA(Leu) + 29 L-Lysine-tRNA (Lys) + 10 L-Methionyl-tRNA (Met) + 16 L-Phenylalanyl-tRNA(Phe) + 15 L-Prolyl-tRNA(Pro) + 19 L-Seryl-tRNA(Ser) + 13 L-Threonyl-tRNA(Thr) + 4 L-Tryptophanyl-tRNA(Trp) + 25 L-Valyl-tRNA(Val) + 25 L-Aspartyl-tRNA(Asp) + 24 L-Glutamyl-tRNA(Glu) → 1330 H+ + 1330 Phosphate + 665 ADP + 665 GDP + 23 tRNA(Tyr) + 15 tRNA(Ala) + 19 tRNA(Arg) + 12 tRNA(Asn) + 2 tRNA(Cys) + 7 tRNA(Gln) + 13 tRNA(Gly) + 10 tRNA(His) + 17 tRNA(Ile) + 34 tRNA(Leu) + 29 tRNA(Lys) + 10 tRNA(Met) + 16 tRNA(Phe) + 15 tRNA(Pro) + 19 tRNA(Ser) + 13 tRNA(Thr) + 4 tRNA(Trp) + 25 tRNA(Val) + 25 tRNA(Asp) + 24 tRNA (Glu) + PAS_chr3_0549_peptide  (cytoplasm)

17990. r_PAS_chr3_0573_peptide_translation
   2314 H2O + 1157 ATP + 1157 GTP + 19 L-Tyrosyl-tRNA(Tyr) + 47 L-Alanyl-tRNA(Ala) + 29 L-Arginyl-tRNA(Arg) + 26 L-Asparaginyl-tRNA(Asn) + 29 L-Glutaminyl-tRNA(Gln) + 29 Glycyl-tRNA(Gly) + 5 L-Histidyl-tRNA(His) + 21 L-Isoleucyl-tRNA(Ile) + 48 L-Leucyl-tRNA(Leu) + 63 L-Lysine-tRNA (Lys) + 11 L-Methionyl-tRNA (Met) + 16 L-Phenylalanyl-tRNA(Phe) + 12 L-Prolyl-tRNA(Pro) + 42 L-Seryl-tRNA(Ser) + 22 L-Threonyl-tRNA(Thr) + 3 L-Tryptophanyl-tRNA(Trp) + 23 L-Valyl-tRNA(Val) + 56 L-Aspartyl-tRNA(Asp) + 77 L-Glutamyl-tRNA(Glu) → 2314 H+ + 2314 Phosphate + 1157 ADP + 1157 GDP + 19 tRNA(Tyr) + 47 tRNA(Ala) + 29 tRNA(Arg) + 26 tRNA(Asn) + 29 tRNA(Gln) + 29 tRNA(Gly) + 5 tRNA(His) + 21 tRNA(Ile) + 48 tRNA(Leu) + 63 tRNA(Lys) + 11 tRNA(Met) + 16 tRNA(Phe) + 12 tRNA(Pro) + 42 tRNA(Ser) + 22 tRNA(Thr) + 3 tRNA(Trp) + 23 tRNA(Val) + 56 tRNA(Asp) + 77 tRNA (Glu) + PAS_chr3_0573_peptide  (cytoplasm)

17991. r_PAS_chr3_0596_peptide_translation
   354 H2O + 177 ATP + 177 GTP + 3 L-Tyrosyl-tRNA(Tyr) + 9 L-Alanyl-tRNA(Ala) + 8 L-Arginyl-tRNA(Arg) + 8 L-Asparaginyl-tRNA(Asn) + L-Cysteinyl-tRNA(Cys) + 3 L-Glutaminyl-tRNA(Gln) + 6 Glycyl-tRNA(Gly) + L-Histidyl-tRNA(His) + 5 L-Isoleucyl-tRNA(Ile) + 7 L-Leucyl-tRNA(Leu) + 4 L-Lysine-tRNA (Lys) + 2 L-Methionyl-tRNA (Met) + L-Phenylalanyl-tRNA(Phe) + L-Prolyl-tRNA(Pro) + 7 L-Seryl-tRNA(Ser) + 3 L-Threonyl-tRNA(Thr) + L-Tryptophanyl-tRNA(Trp) + 6 L-Valyl-tRNA(Val) + 6 L-Aspartyl-tRNA(Asp) + 6 L-Glutamyl-tRNA(Glu) → 354 H+ + 354 Phosphate + 177 ADP + 177 GDP + 3 tRNA(Tyr) + 9 tRNA(Ala) + 8 tRNA(Arg) + 8 tRNA(Asn) + tRNA(Cys) + 3 tRNA(Gln) + 6 tRNA(Gly) + tRNA(His) + 5 tRNA(Ile) + 7 tRNA(Leu) + 4 tRNA(Lys) + 2 tRNA(Met) + tRNA(Phe) + tRNA(Pro) + 7 tRNA(Ser) + 3 tRNA(Thr) + tRNA(Trp) + 6 tRNA(Val) + 6 tRNA(Asp) + 6 tRNA (Glu) + PAS_chr3_0596_peptide  (cytoplasm)

17992. r_PAS_chr3_0672_peptide_translation
   3322 H2O + 1661 ATP + 1661 GTP + 20 L-Tyrosyl-tRNA(Tyr) + 46 L-Alanyl-tRNA(Ala) + 45 L-Arginyl-tRNA(Arg) + 40 L-Asparaginyl-tRNA(Asn) + 7 L-Cysteinyl-tRNA(Cys) + 32 L-Glutaminyl-tRNA(Gln) + 40 Glycyl-tRNA(Gly) + 11 L-Histidyl-tRNA(His) + 58 L-Isoleucyl-tRNA(Ile) + 90 L-Leucyl-tRNA(Leu) + 68 L-Lysine-tRNA (Lys) + 20 L-Methionyl-tRNA (Met) + 27 L-Phenylalanyl-tRNA(Phe) + 41 L-Prolyl-tRNA(Pro) + 60 L-Seryl-tRNA(Ser) + 45 L-Threonyl-tRNA(Thr) + 5 L-Tryptophanyl-tRNA(Trp) + 61 L-Valyl-tRNA(Val) + 50 L-Aspartyl-tRNA(Asp) + 64 L-Glutamyl-tRNA(Glu) → 3322 H+ + 3322 Phosphate + 1661 ADP + 1661 GDP + 20 tRNA(Tyr) + 46 tRNA(Ala) + 45 tRNA(Arg) + 40 tRNA(Asn) + 7 tRNA(Cys) + 32 tRNA(Gln) + 40 tRNA(Gly) + 11 tRNA(His) + 58 tRNA(Ile) + 90 tRNA(Leu) + 68 tRNA(Lys) + 20 tRNA(Met) + 27 tRNA(Phe) + 41 tRNA(Pro) + 60 tRNA(Ser) + 45 tRNA(Thr) + 5 tRNA(Trp) + 61 tRNA(Val) + 50 tRNA(Asp) + 64 tRNA (Glu) + PAS_chr3_0672_peptide  (cytoplasm)

17993. r_PAS_chr3_0681_peptide_translation
   858 H2O + 429 ATP + 429 GTP + 9 L-Tyrosyl-tRNA(Tyr) + 10 L-Alanyl-tRNA(Ala) + 9 L-Arginyl-tRNA(Arg) + 10 L-Asparaginyl-tRNA(Asn) + 5 L-Cysteinyl-tRNA(Cys) + 9 L-Glutaminyl-tRNA(Gln) + 7 Glycyl-tRNA(Gly) + 9 L-Histidyl-tRNA(His) + 17 L-Isoleucyl-tRNA(Ile) + 19 L-Leucyl-tRNA(Leu) + 13 L-Lysine-tRNA (Lys) + 8 L-Methionyl-tRNA (Met) + 7 L-Phenylalanyl-tRNA(Phe) + 9 L-Prolyl-tRNA(Pro) + 17 L-Seryl-tRNA(Ser) + 13 L-Threonyl-tRNA(Thr) + 3 L-Tryptophanyl-tRNA(Trp) + 14 L-Valyl-tRNA(Val) + 11 L-Aspartyl-tRNA(Asp) + 15 L-Glutamyl-tRNA(Glu) → 858 H+ + 858 Phosphate + 429 ADP + 429 GDP + 9 tRNA(Tyr) + 10 tRNA(Ala) + 9 tRNA(Arg) + 10 tRNA(Asn) + 5 tRNA(Cys) + 9 tRNA(Gln) + 7 tRNA(Gly) + 9 tRNA(His) + 17 tRNA(Ile) + 19 tRNA(Leu) + 13 tRNA(Lys) + 8 tRNA(Met) + 7 tRNA(Phe) + 9 tRNA(Pro) + 17 tRNA(Ser) + 13 tRNA(Thr) + 3 tRNA(Trp) + 14 tRNA(Val) + 11 tRNA(Asp) + 15 tRNA (Glu) + PAS_chr3_0681_peptide  (cytoplasm)

17994. r_PAS_chr3_0683_peptide_translation
   1170 H2O + 585 ATP + 585 GTP + 7 L-Tyrosyl-tRNA(Tyr) + 21 L-Alanyl-tRNA(Ala) + 20 L-Arginyl-tRNA(Arg) + 13 L-Asparaginyl-tRNA(Asn) + 5 L-Cysteinyl-tRNA(Cys) + 16 L-Glutaminyl-tRNA(Gln) + 18 Glycyl-tRNA(Gly) + 8 L-Histidyl-tRNA(His) + 10 L-Isoleucyl-tRNA(Ile) + 19 L-Leucyl-tRNA(Leu) + 37 L-Lysine-tRNA (Lys) + 9 L-Methionyl-tRNA (Met) + 5 L-Phenylalanyl-tRNA(Phe) + 16 L-Prolyl-tRNA(Pro) + 18 L-Seryl-tRNA(Ser) + 10 L-Threonyl-tRNA(Thr) + 17 L-Valyl-tRNA(Val) + 15 L-Aspartyl-tRNA(Asp) + 28 L-Glutamyl-tRNA(Glu) → 1170 H+ + 1170 Phosphate + 585 ADP + 585 GDP + 7 tRNA(Tyr) + 21 tRNA(Ala) + 20 tRNA(Arg) + 13 tRNA(Asn) + 5 tRNA(Cys) + 16 tRNA(Gln) + 18 tRNA(Gly) + 8 tRNA(His) + 10 tRNA(Ile) + 19 tRNA(Leu) + 37 tRNA(Lys) + 9 tRNA(Met) + 5 tRNA(Phe) + 16 tRNA(Pro) + 18 tRNA(Ser) + 10 tRNA(Thr) + 17 tRNA(Val) + 15 tRNA(Asp) + 28 tRNA (Glu) + PAS_chr3_0683_peptide  (cytoplasm)

17995. r_PAS_chr3_0684_peptide_translation
   2666 H2O + 1333 ATP + 1333 GTP + 15 L-Tyrosyl-tRNA(Tyr) + 41 L-Alanyl-tRNA(Ala) + 45 L-Arginyl-tRNA(Arg) + 37 L-Asparaginyl-tRNA(Asn) + 6 L-Cysteinyl-tRNA(Cys) + 29 L-Glutaminyl-tRNA(Gln) + 21 Glycyl-tRNA(Gly) + 12 L-Histidyl-tRNA(His) + 31 L-Isoleucyl-tRNA(Ile) + 79 L-Leucyl-tRNA(Leu) + 58 L-Lysine-tRNA (Lys) + 15 L-Methionyl-tRNA (Met) + 20 L-Phenylalanyl-tRNA(Phe) + 22 L-Prolyl-tRNA(Pro) + 54 L-Seryl-tRNA(Ser) + 43 L-Threonyl-tRNA(Thr) + 2 L-Tryptophanyl-tRNA(Trp) + 41 L-Valyl-tRNA(Val) + 39 L-Aspartyl-tRNA(Asp) + 56 L-Glutamyl-tRNA(Glu) → 2666 H+ + 2666 Phosphate + 1333 ADP + 1333 GDP + 15 tRNA(Tyr) + 41 tRNA(Ala) + 45 tRNA(Arg) + 37 tRNA(Asn) + 6 tRNA(Cys) + 29 tRNA(Gln) + 21 tRNA(Gly) + 12 tRNA(His) + 31 tRNA(Ile) + 79 tRNA(Leu) + 58 tRNA(Lys) + 15 tRNA(Met) + 20 tRNA(Phe) + 22 tRNA(Pro) + 54 tRNA(Ser) + 43 tRNA(Thr) + 2 tRNA(Trp) + 41 tRNA(Val) + 39 tRNA(Asp) + 56 tRNA (Glu) + PAS_chr3_0684_peptide  (cytoplasm)

17996. r_PAS_chr3_0699_peptide_translation
   1034 H2O + 517 ATP + 517 GTP + 11 L-Tyrosyl-tRNA(Tyr) + 20 L-Alanyl-tRNA(Ala) + 13 L-Arginyl-tRNA(Arg) + 11 L-Asparaginyl-tRNA(Asn) + 3 L-Cysteinyl-tRNA(Cys) + 11 L-Glutaminyl-tRNA(Gln) + 24 Glycyl-tRNA(Gly) + 5 L-Histidyl-tRNA(His) + 21 L-Isoleucyl-tRNA(Ile) + 14 L-Leucyl-tRNA(Leu) + 15 L-Lysine-tRNA (Lys) + 3 L-Methionyl-tRNA (Met) + 8 L-Phenylalanyl-tRNA(Phe) + 8 L-Prolyl-tRNA(Pro) + 17 L-Seryl-tRNA(Ser) + 7 L-Threonyl-tRNA(Thr) + 2 L-Tryptophanyl-tRNA(Trp) + 21 L-Valyl-tRNA(Val) + 21 L-Aspartyl-tRNA(Asp) + 23 L-Glutamyl-tRNA(Glu) → 1034 H+ + 1034 Phosphate + 517 ADP + 517 GDP + 11 tRNA(Tyr) + 20 tRNA(Ala) + 13 tRNA(Arg) + 11 tRNA(Asn) + 3 tRNA(Cys) + 11 tRNA(Gln) + 24 tRNA(Gly) + 5 tRNA(His) + 21 tRNA(Ile) + 14 tRNA(Leu) + 15 tRNA(Lys) + 3 tRNA(Met) + 8 tRNA(Phe) + 8 tRNA(Pro) + 17 tRNA(Ser) + 7 tRNA(Thr) + 2 tRNA(Trp) + 21 tRNA(Val) + 21 tRNA(Asp) + 23 tRNA (Glu) + PAS_chr3_0699_peptide  (cytoplasm)

17997. r_PAS_chr3_0710_peptide_translation
   594 H2O + 297 ATP + 297 GTP + 7 L-Tyrosyl-tRNA(Tyr) + 11 L-Alanyl-tRNA(Ala) + 3 L-Arginyl-tRNA(Arg) + 5 L-Asparaginyl-tRNA(Asn) + 3 L-Cysteinyl-tRNA(Cys) + 3 L-Glutaminyl-tRNA(Gln) + 7 Glycyl-tRNA(Gly) + 4 L-Histidyl-tRNA(His) + 13 L-Isoleucyl-tRNA(Ile) + 12 L-Leucyl-tRNA(Leu) + 12 L-Lysine-tRNA (Lys) + 3 L-Methionyl-tRNA (Met) + 5 L-Phenylalanyl-tRNA(Phe) + 15 L-Prolyl-tRNA(Pro) + 13 L-Seryl-tRNA(Ser) + 8 L-Threonyl-tRNA(Thr) + 3 L-Tryptophanyl-tRNA(Trp) + 5 L-Valyl-tRNA(Val) + 12 L-Aspartyl-tRNA(Asp) + 4 L-Glutamyl-tRNA(Glu) → 594 H+ + 594 Phosphate + 297 ADP + 297 GDP + 7 tRNA(Tyr) + 11 tRNA(Ala) + 3 tRNA(Arg) + 5 tRNA(Asn) + 3 tRNA(Cys) + 3 tRNA(Gln) + 7 tRNA(Gly) + 4 tRNA(His) + 13 tRNA(Ile) + 12 tRNA(Leu) + 12 tRNA(Lys) + 3 tRNA(Met) + 5 tRNA(Phe) + 15 tRNA(Pro) + 13 tRNA(Ser) + 8 tRNA(Thr) + 3 tRNA(Trp) + 5 tRNA(Val) + 12 tRNA(Asp) + 4 tRNA (Glu) + PAS_chr3_0710_peptide  (cytoplasm)

17998. r_PAS_chr3_0722_peptide_translation
   606 H2O + 303 ATP + 303 GTP + 5 L-Tyrosyl-tRNA(Tyr) + 4 L-Alanyl-tRNA(Ala) + 9 L-Arginyl-tRNA(Arg) + 5 L-Asparaginyl-tRNA(Asn) + 4 L-Cysteinyl-tRNA(Cys) + 7 L-Glutaminyl-tRNA(Gln) + 11 Glycyl-tRNA(Gly) + 4 L-Histidyl-tRNA(His) + 11 L-Isoleucyl-tRNA(Ile) + 13 L-Leucyl-tRNA(Leu) + 24 L-Lysine-tRNA (Lys) + 4 L-Methionyl-tRNA (Met) + 3 L-Phenylalanyl-tRNA(Phe) + 3 L-Prolyl-tRNA(Pro) + 7 L-Seryl-tRNA(Ser) + 12 L-Threonyl-tRNA(Thr) + 7 L-Valyl-tRNA(Val) + 11 L-Aspartyl-tRNA(Asp) + 7 L-Glutamyl-tRNA(Glu) → 606 H+ + 606 Phosphate + 303 ADP + 303 GDP + 5 tRNA(Tyr) + 4 tRNA(Ala) + 9 tRNA(Arg) + 5 tRNA(Asn) + 4 tRNA(Cys) + 7 tRNA(Gln) + 11 tRNA(Gly) + 4 tRNA(His) + 11 tRNA(Ile) + 13 tRNA(Leu) + 24 tRNA(Lys) + 4 tRNA(Met) + 3 tRNA(Phe) + 3 tRNA(Pro) + 7 tRNA(Ser) + 12 tRNA(Thr) + 7 tRNA(Val) + 11 tRNA(Asp) + 7 tRNA (Glu) + PAS_chr3_0722_peptide  (cytoplasm)

17999. r_PAS_chr3_0738_peptide_translation
   3050 H2O + 1525 ATP + 1525 GTP + 7 L-Tyrosyl-tRNA(Tyr) + 43 L-Alanyl-tRNA(Ala) + 42 L-Arginyl-tRNA(Arg) + 31 L-Asparaginyl-tRNA(Asn) + L-Cysteinyl-tRNA(Cys) + 31 L-Glutaminyl-tRNA(Gln) + 46 Glycyl-tRNA(Gly) + 11 L-Histidyl-tRNA(His) + 59 L-Isoleucyl-tRNA(Ile) + 63 L-Leucyl-tRNA(Leu) + 79 L-Lysine-tRNA (Lys) + 16 L-Methionyl-tRNA (Met) + 23 L-Phenylalanyl-tRNA(Phe) + 31 L-Prolyl-tRNA(Pro) + 46 L-Seryl-tRNA(Ser) + 44 L-Threonyl-tRNA(Thr) + 3 L-Tryptophanyl-tRNA(Trp) + 51 L-Valyl-tRNA(Val) + 56 L-Aspartyl-tRNA(Asp) + 79 L-Glutamyl-tRNA(Glu) → 3050 H+ + 3050 Phosphate + 1525 ADP + 1525 GDP + 7 tRNA(Tyr) + 43 tRNA(Ala) + 42 tRNA(Arg) + 31 tRNA(Asn) + tRNA(Cys) + 31 tRNA(Gln) + 46 tRNA(Gly) + 11 tRNA(His) + 59 tRNA(Ile) + 63 tRNA(Leu) + 79 tRNA(Lys) + 16 tRNA(Met) + 23 tRNA(Phe) + 31 tRNA(Pro) + 46 tRNA(Ser) + 44 tRNA(Thr) + 3 tRNA(Trp) + 51 tRNA(Val) + 56 tRNA(Asp) + 79 tRNA (Glu) + PAS_chr3_0738_peptide  (cytoplasm)

18000. r_PAS_chr3_0748_peptide_translation
   870 H2O + 435 ATP + 435 GTP + 11 L-Tyrosyl-tRNA(Tyr) + 21 L-Alanyl-tRNA(Ala) + 6 L-Arginyl-tRNA(Arg) + 11 L-Asparaginyl-tRNA(Asn) + 5 L-Cysteinyl-tRNA(Cys) + 6 L-Glutaminyl-tRNA(Gln) + 22 Glycyl-tRNA(Gly) + 5 L-Histidyl-tRNA(His) + 18 L-Isoleucyl-tRNA(Ile) + 12 L-Leucyl-tRNA(Leu) + 14 L-Lysine-tRNA (Lys) + 5 L-Methionyl-tRNA (Met) + 6 L-Phenylalanyl-tRNA(Phe) + 4 L-Prolyl-tRNA(Pro) + 15 L-Seryl-tRNA(Ser) + 16 L-Threonyl-tRNA(Thr) + 2 L-Tryptophanyl-tRNA(Trp) + 16 L-Valyl-tRNA(Val) + 12 L-Aspartyl-tRNA(Asp) + 10 L-Glutamyl-tRNA(Glu) → 870 H+ + 870 Phosphate + 435 ADP + 435 GDP + 11 tRNA(Tyr) + 21 tRNA(Ala) + 6 tRNA(Arg) + 11 tRNA(Asn) + 5 tRNA(Cys) + 6 tRNA(Gln) + 22 tRNA(Gly) + 5 tRNA(His) + 18 tRNA(Ile) + 12 tRNA(Leu) + 14 tRNA(Lys) + 5 tRNA(Met) + 6 tRNA(Phe) + 4 tRNA(Pro) + 15 tRNA(Ser) + 16 tRNA(Thr) + 2 tRNA(Trp) + 16 tRNA(Val) + 12 tRNA(Asp) + 10 tRNA (Glu) + PAS_chr3_0748_peptide  (cytoplasm)

18001. r_PAS_chr3_0757_peptide_translation
   2254 H2O + 1127 ATP + 1127 GTP + 30 L-Tyrosyl-tRNA(Tyr) + 31 L-Alanyl-tRNA(Ala) + 17 L-Arginyl-tRNA(Arg) + 29 L-Asparaginyl-tRNA(Asn) + 5 L-Cysteinyl-tRNA(Cys) + 22 L-Glutaminyl-tRNA(Gln) + 16 Glycyl-tRNA(Gly) + 13 L-Histidyl-tRNA(His) + 32 L-Isoleucyl-tRNA(Ile) + 84 L-Leucyl-tRNA(Leu) + 49 L-Lysine-tRNA (Lys) + 9 L-Methionyl-tRNA (Met) + 31 L-Phenylalanyl-tRNA(Phe) + 22 L-Prolyl-tRNA(Pro) + 39 L-Seryl-tRNA(Ser) + 34 L-Threonyl-tRNA(Thr) + 7 L-Tryptophanyl-tRNA(Trp) + 19 L-Valyl-tRNA(Val) + 31 L-Aspartyl-tRNA(Asp) + 43 L-Glutamyl-tRNA(Glu) → 2254 H+ + 2254 Phosphate + 1127 ADP + 1127 GDP + 30 tRNA(Tyr) + 31 tRNA(Ala) + 17 tRNA(Arg) + 29 tRNA(Asn) + 5 tRNA(Cys) + 22 tRNA(Gln) + 16 tRNA(Gly) + 13 tRNA(His) + 32 tRNA(Ile) + 84 tRNA(Leu) + 49 tRNA(Lys) + 9 tRNA(Met) + 31 tRNA(Phe) + 22 tRNA(Pro) + 39 tRNA(Ser) + 34 tRNA(Thr) + 7 tRNA(Trp) + 19 tRNA(Val) + 31 tRNA(Asp) + 43 tRNA (Glu) + PAS_chr3_0757_peptide  (cytoplasm)

18002. r_PAS_chr3_0762_peptide_translation
   890 H2O + 445 ATP + 445 GTP + 5 L-Tyrosyl-tRNA(Tyr) + 24 L-Alanyl-tRNA(Ala) + 17 L-Arginyl-tRNA(Arg) + 11 L-Asparaginyl-tRNA(Asn) + 2 L-Cysteinyl-tRNA(Cys) + 10 L-Glutaminyl-tRNA(Gln) + 9 Glycyl-tRNA(Gly) + 3 L-Histidyl-tRNA(His) + 18 L-Isoleucyl-tRNA(Ile) + 17 L-Leucyl-tRNA(Leu) + 16 L-Lysine-tRNA (Lys) + 4 L-Methionyl-tRNA (Met) + 5 L-Phenylalanyl-tRNA(Phe) + 6 L-Prolyl-tRNA(Pro) + 15 L-Seryl-tRNA(Ser) + 11 L-Threonyl-tRNA(Thr) + L-Tryptophanyl-tRNA(Trp) + 21 L-Valyl-tRNA(Val) + 10 L-Aspartyl-tRNA(Asp) + 17 L-Glutamyl-tRNA(Glu) → 890 H+ + 890 Phosphate + 445 ADP + 445 GDP + 5 tRNA(Tyr) + 24 tRNA(Ala) + 17 tRNA(Arg) + 11 tRNA(Asn) + 2 tRNA(Cys) + 10 tRNA(Gln) + 9 tRNA(Gly) + 3 tRNA(His) + 18 tRNA(Ile) + 17 tRNA(Leu) + 16 tRNA(Lys) + 4 tRNA(Met) + 5 tRNA(Phe) + 6 tRNA(Pro) + 15 tRNA(Ser) + 11 tRNA(Thr) + tRNA(Trp) + 21 tRNA(Val) + 10 tRNA(Asp) + 17 tRNA (Glu) + PAS_chr3_0762_peptide  (cytoplasm)

18003. r_PAS_chr3_0776_peptide_translation
   8442 H2O + 4221 ATP + 4221 GTP + 89 L-Tyrosyl-tRNA(Tyr) + 88 L-Alanyl-tRNA(Ala) + 61 L-Arginyl-tRNA(Arg) + 125 L-Asparaginyl-tRNA(Asn) + 25 L-Cysteinyl-tRNA(Cys) + 74 L-Glutaminyl-tRNA(Gln) + 72 Glycyl-tRNA(Gly) + 53 L-Histidyl-tRNA(His) + 168 L-Isoleucyl-tRNA(Ile) + 263 L-Leucyl-tRNA(Leu) + 155 L-Lysine-tRNA (Lys) + 33 L-Methionyl-tRNA (Met) + 114 L-Phenylalanyl-tRNA(Phe) + 85 L-Prolyl-tRNA(Pro) + 205 L-Seryl-tRNA(Ser) + 106 L-Threonyl-tRNA(Thr) + 20 L-Tryptophanyl-tRNA(Trp) + 114 L-Valyl-tRNA(Val) + 123 L-Aspartyl-tRNA(Asp) + 137 L-Glutamyl-tRNA(Glu) → 8442 H+ + 8442 Phosphate + 4221 ADP + 4221 GDP + 89 tRNA(Tyr) + 88 tRNA(Ala) + 61 tRNA(Arg) + 125 tRNA(Asn) + 25 tRNA(Cys) + 74 tRNA(Gln) + 72 tRNA(Gly) + 53 tRNA(His) + 168 tRNA(Ile) + 263 tRNA(Leu) + 155 tRNA(Lys) + 33 tRNA(Met) + 114 tRNA(Phe) + 85 tRNA(Pro) + 205 tRNA(Ser) + 106 tRNA(Thr) + 20 tRNA(Trp) + 114 tRNA(Val) + 123 tRNA(Asp) + 137 tRNA (Glu) + PAS_chr3_0776_peptide  (cytoplasm)

18004. r_PAS_chr3_0782_peptide_translation
   3178 H2O + 1589 ATP + 1589 GTP + 16 L-Tyrosyl-tRNA(Tyr) + 53 L-Alanyl-tRNA(Ala) + 32 L-Arginyl-tRNA(Arg) + 45 L-Asparaginyl-tRNA(Asn) + 11 L-Cysteinyl-tRNA(Cys) + 22 L-Glutaminyl-tRNA(Gln) + 56 Glycyl-tRNA(Gly) + 19 L-Histidyl-tRNA(His) + 54 L-Isoleucyl-tRNA(Ile) + 83 L-Leucyl-tRNA(Leu) + 50 L-Lysine-tRNA (Lys) + 7 L-Methionyl-tRNA (Met) + 35 L-Phenylalanyl-tRNA(Phe) + 19 L-Prolyl-tRNA(Pro) + 48 L-Seryl-tRNA(Ser) + 65 L-Threonyl-tRNA(Thr) + 16 L-Tryptophanyl-tRNA(Trp) + 61 L-Valyl-tRNA(Val) + 49 L-Aspartyl-tRNA(Asp) + 53 L-Glutamyl-tRNA(Glu) → 3178 H+ + 3178 Phosphate + 1589 ADP + 1589 GDP + 16 tRNA(Tyr) + 53 tRNA(Ala) + 32 tRNA(Arg) + 45 tRNA(Asn) + 11 tRNA(Cys) + 22 tRNA(Gln) + 56 tRNA(Gly) + 19 tRNA(His) + 54 tRNA(Ile) + 83 tRNA(Leu) + 50 tRNA(Lys) + 7 tRNA(Met) + 35 tRNA(Phe) + 19 tRNA(Pro) + 48 tRNA(Ser) + 65 tRNA(Thr) + 16 tRNA(Trp) + 61 tRNA(Val) + 49 tRNA(Asp) + 53 tRNA (Glu) + PAS_chr3_0782_peptide  (cytoplasm)

18005. r_PAS_chr3_0785_peptide_translation
   750 H2O + 375 ATP + 375 GTP + 3 L-Tyrosyl-tRNA(Tyr) + 11 L-Alanyl-tRNA(Ala) + 13 L-Arginyl-tRNA(Arg) + 18 L-Asparaginyl-tRNA(Asn) + 13 L-Glutaminyl-tRNA(Gln) + 9 Glycyl-tRNA(Gly) + L-Histidyl-tRNA(His) + 10 L-Isoleucyl-tRNA(Ile) + 10 L-Leucyl-tRNA(Leu) + 23 L-Lysine-tRNA (Lys) + 6 L-Methionyl-tRNA (Met) + 4 L-Phenylalanyl-tRNA(Phe) + 2 L-Prolyl-tRNA(Pro) + 22 L-Seryl-tRNA(Ser) + 9 L-Threonyl-tRNA(Thr) + L-Tryptophanyl-tRNA(Trp) + 8 L-Valyl-tRNA(Val) + 14 L-Aspartyl-tRNA(Asp) + 10 L-Glutamyl-tRNA(Glu) → 750 H+ + 750 Phosphate + 375 ADP + 375 GDP + 3 tRNA(Tyr) + 11 tRNA(Ala) + 13 tRNA(Arg) + 18 tRNA(Asn) + 13 tRNA(Gln) + 9 tRNA(Gly) + tRNA(His) + 10 tRNA(Ile) + 10 tRNA(Leu) + 23 tRNA(Lys) + 6 tRNA(Met) + 4 tRNA(Phe) + 2 tRNA(Pro) + 22 tRNA(Ser) + 9 tRNA(Thr) + tRNA(Trp) + 8 tRNA(Val) + 14 tRNA(Asp) + 10 tRNA (Glu) + PAS_chr3_0785_peptide  (cytoplasm)

18006. r_PAS_chr3_0818_peptide_translation
   2182 H2O + 1091 ATP + 1091 GTP + 11 L-Tyrosyl-tRNA(Tyr) + 29 L-Alanyl-tRNA(Ala) + 28 L-Arginyl-tRNA(Arg) + 21 L-Asparaginyl-tRNA(Asn) + 4 L-Cysteinyl-tRNA(Cys) + 22 L-Glutaminyl-tRNA(Gln) + 33 Glycyl-tRNA(Gly) + 12 L-Histidyl-tRNA(His) + 43 L-Isoleucyl-tRNA(Ile) + 49 L-Leucyl-tRNA(Leu) + 55 L-Lysine-tRNA (Lys) + 9 L-Methionyl-tRNA (Met) + 21 L-Phenylalanyl-tRNA(Phe) + 22 L-Prolyl-tRNA(Pro) + 41 L-Seryl-tRNA(Ser) + 31 L-Threonyl-tRNA(Thr) + 2 L-Tryptophanyl-tRNA(Trp) + 40 L-Valyl-tRNA(Val) + 29 L-Aspartyl-tRNA(Asp) + 43 L-Glutamyl-tRNA(Glu) → 2182 H+ + 2182 Phosphate + 1091 ADP + 1091 GDP + 11 tRNA(Tyr) + 29 tRNA(Ala) + 28 tRNA(Arg) + 21 tRNA(Asn) + 4 tRNA(Cys) + 22 tRNA(Gln) + 33 tRNA(Gly) + 12 tRNA(His) + 43 tRNA(Ile) + 49 tRNA(Leu) + 55 tRNA(Lys) + 9 tRNA(Met) + 21 tRNA(Phe) + 22 tRNA(Pro) + 41 tRNA(Ser) + 31 tRNA(Thr) + 2 tRNA(Trp) + 40 tRNA(Val) + 29 tRNA(Asp) + 43 tRNA (Glu) + PAS_chr3_0818_peptide  (cytoplasm)

18007. r_PAS_chr3_0846_peptide_translation
   3982 H2O + 1991 ATP + 1991 GTP + 58 L-Tyrosyl-tRNA(Tyr) + 48 L-Alanyl-tRNA(Ala) + 57 L-Arginyl-tRNA(Arg) + 52 L-Asparaginyl-tRNA(Asn) + 5 L-Cysteinyl-tRNA(Cys) + 52 L-Glutaminyl-tRNA(Gln) + 75 Glycyl-tRNA(Gly) + 28 L-Histidyl-tRNA(His) + 56 L-Isoleucyl-tRNA(Ile) + 80 L-Leucyl-tRNA(Leu) + 71 L-Lysine-tRNA (Lys) + 22 L-Methionyl-tRNA (Met) + 34 L-Phenylalanyl-tRNA(Phe) + 54 L-Prolyl-tRNA(Pro) + 71 L-Seryl-tRNA(Ser) + 39 L-Threonyl-tRNA(Thr) + 12 L-Tryptophanyl-tRNA(Trp) + 46 L-Valyl-tRNA(Val) + 59 L-Aspartyl-tRNA(Asp) + 76 L-Glutamyl-tRNA(Glu) → 3982 H+ + 3982 Phosphate + 1991 ADP + 1991 GDP + 58 tRNA(Tyr) + 48 tRNA(Ala) + 57 tRNA(Arg) + 52 tRNA(Asn) + 5 tRNA(Cys) + 52 tRNA(Gln) + 75 tRNA(Gly) + 28 tRNA(His) + 56 tRNA(Ile) + 80 tRNA(Leu) + 71 tRNA(Lys) + 22 tRNA(Met) + 34 tRNA(Phe) + 54 tRNA(Pro) + 71 tRNA(Ser) + 39 tRNA(Thr) + 12 tRNA(Trp) + 46 tRNA(Val) + 59 tRNA(Asp) + 76 tRNA (Glu) + PAS_chr3_0846_peptide  (cytoplasm)

18008. r_PAS_chr3_0898_peptide_translation
   3666 H2O + 1833 ATP + 1833 GTP + 29 L-Tyrosyl-tRNA(Tyr) + 54 L-Alanyl-tRNA(Ala) + 26 L-Arginyl-tRNA(Arg) + 40 L-Asparaginyl-tRNA(Asn) + 7 L-Cysteinyl-tRNA(Cys) + 35 L-Glutaminyl-tRNA(Gln) + 48 Glycyl-tRNA(Gly) + 16 L-Histidyl-tRNA(His) + 54 L-Isoleucyl-tRNA(Ile) + 127 L-Leucyl-tRNA(Leu) + 59 L-Lysine-tRNA (Lys) + 22 L-Methionyl-tRNA (Met) + 25 L-Phenylalanyl-tRNA(Phe) + 28 L-Prolyl-tRNA(Pro) + 84 L-Seryl-tRNA(Ser) + 51 L-Threonyl-tRNA(Thr) + 7 L-Tryptophanyl-tRNA(Trp) + 59 L-Valyl-tRNA(Val) + 58 L-Aspartyl-tRNA(Asp) + 87 L-Glutamyl-tRNA(Glu) → 3666 H+ + 3666 Phosphate + 1833 ADP + 1833 GDP + 29 tRNA(Tyr) + 54 tRNA(Ala) + 26 tRNA(Arg) + 40 tRNA(Asn) + 7 tRNA(Cys) + 35 tRNA(Gln) + 48 tRNA(Gly) + 16 tRNA(His) + 54 tRNA(Ile) + 127 tRNA(Leu) + 59 tRNA(Lys) + 22 tRNA(Met) + 25 tRNA(Phe) + 28 tRNA(Pro) + 84 tRNA(Ser) + 51 tRNA(Thr) + 7 tRNA(Trp) + 59 tRNA(Val) + 58 tRNA(Asp) + 87 tRNA (Glu) + PAS_chr3_0898_peptide  (cytoplasm)

18009. r_PAS_chr3_0903_peptide_translation
   1562 H2O + 781 ATP + 781 GTP + 5 L-Tyrosyl-tRNA(Tyr) + 21 L-Alanyl-tRNA(Ala) + 25 L-Arginyl-tRNA(Arg) + 12 L-Asparaginyl-tRNA(Asn) + 20 L-Glutaminyl-tRNA(Gln) + 17 Glycyl-tRNA(Gly) + 5 L-Histidyl-tRNA(His) + 17 L-Isoleucyl-tRNA(Ile) + 34 L-Leucyl-tRNA(Leu) + 53 L-Lysine-tRNA (Lys) + 9 L-Methionyl-tRNA (Met) + 5 L-Phenylalanyl-tRNA(Phe) + 22 L-Prolyl-tRNA(Pro) + 25 L-Seryl-tRNA(Ser) + 16 L-Threonyl-tRNA(Thr) + 4 L-Tryptophanyl-tRNA(Trp) + 25 L-Valyl-tRNA(Val) + 24 L-Aspartyl-tRNA(Asp) + 51 L-Glutamyl-tRNA(Glu) → 1562 H+ + 1562 Phosphate + 781 ADP + 781 GDP + 5 tRNA(Tyr) + 21 tRNA(Ala) + 25 tRNA(Arg) + 12 tRNA(Asn) + 20 tRNA(Gln) + 17 tRNA(Gly) + 5 tRNA(His) + 17 tRNA(Ile) + 34 tRNA(Leu) + 53 tRNA(Lys) + 9 tRNA(Met) + 5 tRNA(Phe) + 22 tRNA(Pro) + 25 tRNA(Ser) + 16 tRNA(Thr) + 4 tRNA(Trp) + 25 tRNA(Val) + 24 tRNA(Asp) + 51 tRNA (Glu) + PAS_chr3_0903_peptide  (cytoplasm)

18010. r_PAS_chr3_0991_peptide_translation
   1282 H2O + 641 ATP + 641 GTP + 9 L-Tyrosyl-tRNA(Tyr) + 7 L-Alanyl-tRNA(Ala) + 16 L-Arginyl-tRNA(Arg) + 18 L-Asparaginyl-tRNA(Asn) + 13 L-Glutaminyl-tRNA(Gln) + 14 Glycyl-tRNA(Gly) + 7 L-Histidyl-tRNA(His) + 14 L-Isoleucyl-tRNA(Ile) + 33 L-Leucyl-tRNA(Leu) + 41 L-Lysine-tRNA (Lys) + 7 L-Methionyl-tRNA (Met) + 15 L-Phenylalanyl-tRNA(Phe) + 19 L-Prolyl-tRNA(Pro) + 24 L-Seryl-tRNA(Ser) + 12 L-Threonyl-tRNA(Thr) + L-Tryptophanyl-tRNA(Trp) + 27 L-Valyl-tRNA(Val) + 23 L-Aspartyl-tRNA(Asp) + 20 L-Glutamyl-tRNA(Glu) → 1282 H+ + 1282 Phosphate + 641 ADP + 641 GDP + 9 tRNA(Tyr) + 7 tRNA(Ala) + 16 tRNA(Arg) + 18 tRNA(Asn) + 13 tRNA(Gln) + 14 tRNA(Gly) + 7 tRNA(His) + 14 tRNA(Ile) + 33 tRNA(Leu) + 41 tRNA(Lys) + 7 tRNA(Met) + 15 tRNA(Phe) + 19 tRNA(Pro) + 24 tRNA(Ser) + 12 tRNA(Thr) + tRNA(Trp) + 27 tRNA(Val) + 23 tRNA(Asp) + 20 tRNA (Glu) + PAS_chr3_0991_peptide  (cytoplasm)

18011. r_PAS_chr3_1036_peptide_translation
   2346 H2O + 1173 ATP + 1173 GTP + 14 L-Tyrosyl-tRNA(Tyr) + 28 L-Alanyl-tRNA(Ala) + 43 L-Arginyl-tRNA(Arg) + 37 L-Asparaginyl-tRNA(Asn) + 3 L-Cysteinyl-tRNA(Cys) + 19 L-Glutaminyl-tRNA(Gln) + 30 Glycyl-tRNA(Gly) + 10 L-Histidyl-tRNA(His) + 19 L-Isoleucyl-tRNA(Ile) + 46 L-Leucyl-tRNA(Leu) + 57 L-Lysine-tRNA (Lys) + 6 L-Methionyl-tRNA (Met) + 23 L-Phenylalanyl-tRNA(Phe) + 13 L-Prolyl-tRNA(Pro) + 66 L-Seryl-tRNA(Ser) + 27 L-Threonyl-tRNA(Thr) + 4 L-Tryptophanyl-tRNA(Trp) + 32 L-Valyl-tRNA(Val) + 68 L-Aspartyl-tRNA(Asp) + 41 L-Glutamyl-tRNA(Glu) → 2346 H+ + 2346 Phosphate + 1173 ADP + 1173 GDP + 14 tRNA(Tyr) + 28 tRNA(Ala) + 43 tRNA(Arg) + 37 tRNA(Asn) + 3 tRNA(Cys) + 19 tRNA(Gln) + 30 tRNA(Gly) + 10 tRNA(His) + 19 tRNA(Ile) + 46 tRNA(Leu) + 57 tRNA(Lys) + 6 tRNA(Met) + 23 tRNA(Phe) + 13 tRNA(Pro) + 66 tRNA(Ser) + 27 tRNA(Thr) + 4 tRNA(Trp) + 32 tRNA(Val) + 68 tRNA(Asp) + 41 tRNA (Glu) + PAS_chr3_1036_peptide  (cytoplasm)

18012. r_PAS_chr3_1041_peptide_translation
   510 H2O + 255 ATP + 255 GTP + 2 L-Tyrosyl-tRNA(Tyr) + 13 L-Alanyl-tRNA(Ala) + 5 L-Arginyl-tRNA(Arg) + 7 L-Asparaginyl-tRNA(Asn) + 2 L-Cysteinyl-tRNA(Cys) + 7 L-Glutaminyl-tRNA(Gln) + 4 Glycyl-tRNA(Gly) + L-Histidyl-tRNA(His) + 11 L-Isoleucyl-tRNA(Ile) + 15 L-Leucyl-tRNA(Leu) + 8 L-Lysine-tRNA (Lys) + 3 L-Methionyl-tRNA (Met) + 3 L-Phenylalanyl-tRNA(Phe) + 8 L-Prolyl-tRNA(Pro) + 9 L-Seryl-tRNA(Ser) + 8 L-Threonyl-tRNA(Thr) + 9 L-Valyl-tRNA(Val) + 6 L-Aspartyl-tRNA(Asp) + 6 L-Glutamyl-tRNA(Glu) → 510 H+ + 510 Phosphate + 255 ADP + 255 GDP + 2 tRNA(Tyr) + 13 tRNA(Ala) + 5 tRNA(Arg) + 7 tRNA(Asn) + 2 tRNA(Cys) + 7 tRNA(Gln) + 4 tRNA(Gly) + tRNA(His) + 11 tRNA(Ile) + 15 tRNA(Leu) + 8 tRNA(Lys) + 3 tRNA(Met) + 3 tRNA(Phe) + 8 tRNA(Pro) + 9 tRNA(Ser) + 8 tRNA(Thr) + 9 tRNA(Val) + 6 tRNA(Asp) + 6 tRNA (Glu) + PAS_chr3_1041_peptide  (cytoplasm)

18013. r_PAS_chr3_1057_peptide_translation
   534 H2O + 267 ATP + 267 GTP + 5 L-Tyrosyl-tRNA(Tyr) + 10 L-Alanyl-tRNA(Ala) + 14 L-Arginyl-tRNA(Arg) + 6 L-Asparaginyl-tRNA(Asn) + L-Cysteinyl-tRNA(Cys) + 5 L-Glutaminyl-tRNA(Gln) + 8 Glycyl-tRNA(Gly) + 7 L-Histidyl-tRNA(His) + 7 L-Isoleucyl-tRNA(Ile) + 9 L-Leucyl-tRNA(Leu) + 16 L-Lysine-tRNA (Lys) + 3 L-Methionyl-tRNA (Met) + 3 L-Phenylalanyl-tRNA(Phe) + 4 L-Prolyl-tRNA(Pro) + 9 L-Seryl-tRNA(Ser) + 6 L-Threonyl-tRNA(Thr) + L-Tryptophanyl-tRNA(Trp) + 9 L-Valyl-tRNA(Val) + 4 L-Aspartyl-tRNA(Asp) + 6 L-Glutamyl-tRNA(Glu) → 534 H+ + 534 Phosphate + 267 ADP + 267 GDP + 5 tRNA(Tyr) + 10 tRNA(Ala) + 14 tRNA(Arg) + 6 tRNA(Asn) + tRNA(Cys) + 5 tRNA(Gln) + 8 tRNA(Gly) + 7 tRNA(His) + 7 tRNA(Ile) + 9 tRNA(Leu) + 16 tRNA(Lys) + 3 tRNA(Met) + 3 tRNA(Phe) + 4 tRNA(Pro) + 9 tRNA(Ser) + 6 tRNA(Thr) + tRNA(Trp) + 9 tRNA(Val) + 4 tRNA(Asp) + 6 tRNA (Glu) + PAS_chr3_1057_peptide  (cytoplasm)

18014. r_PAS_chr3_1069_peptide_translation
   1746 H2O + 873 ATP + 873 GTP + 17 L-Tyrosyl-tRNA(Tyr) + 27 L-Alanyl-tRNA(Ala) + 16 L-Arginyl-tRNA(Arg) + 21 L-Asparaginyl-tRNA(Asn) + 4 L-Cysteinyl-tRNA(Cys) + 22 L-Glutaminyl-tRNA(Gln) + 10 Glycyl-tRNA(Gly) + 6 L-Histidyl-tRNA(His) + 32 L-Isoleucyl-tRNA(Ile) + 63 L-Leucyl-tRNA(Leu) + 40 L-Lysine-tRNA (Lys) + 10 L-Methionyl-tRNA (Met) + 16 L-Phenylalanyl-tRNA(Phe) + 7 L-Prolyl-tRNA(Pro) + 47 L-Seryl-tRNA(Ser) + 13 L-Threonyl-tRNA(Thr) + 2 L-Tryptophanyl-tRNA(Trp) + 21 L-Valyl-tRNA(Val) + 26 L-Aspartyl-tRNA(Asp) + 36 L-Glutamyl-tRNA(Glu) → 1746 H+ + 1746 Phosphate + 873 ADP + 873 GDP + 17 tRNA(Tyr) + 27 tRNA(Ala) + 16 tRNA(Arg) + 21 tRNA(Asn) + 4 tRNA(Cys) + 22 tRNA(Gln) + 10 tRNA(Gly) + 6 tRNA(His) + 32 tRNA(Ile) + 63 tRNA(Leu) + 40 tRNA(Lys) + 10 tRNA(Met) + 16 tRNA(Phe) + 7 tRNA(Pro) + 47 tRNA(Ser) + 13 tRNA(Thr) + 2 tRNA(Trp) + 21 tRNA(Val) + 26 tRNA(Asp) + 36 tRNA (Glu) + PAS_chr3_1069_peptide  (cytoplasm)

18015. r_PAS_chr3_1083_peptide_translation
   1074 H2O + 537 ATP + 537 GTP + 3 L-Tyrosyl-tRNA(Tyr) + 17 L-Alanyl-tRNA(Ala) + 13 L-Arginyl-tRNA(Arg) + 14 L-Asparaginyl-tRNA(Asn) + 10 L-Glutaminyl-tRNA(Gln) + 20 Glycyl-tRNA(Gly) + 10 L-Histidyl-tRNA(His) + 17 L-Isoleucyl-tRNA(Ile) + 26 L-Leucyl-tRNA(Leu) + 16 L-Lysine-tRNA (Lys) + 8 L-Methionyl-tRNA (Met) + 13 L-Phenylalanyl-tRNA(Phe) + 10 L-Prolyl-tRNA(Pro) + 20 L-Seryl-tRNA(Ser) + 14 L-Threonyl-tRNA(Thr) + 13 L-Valyl-tRNA(Val) + 22 L-Aspartyl-tRNA(Asp) + 22 L-Glutamyl-tRNA(Glu) → 1074 H+ + 1074 Phosphate + 537 ADP + 537 GDP + 3 tRNA(Tyr) + 17 tRNA(Ala) + 13 tRNA(Arg) + 14 tRNA(Asn) + 10 tRNA(Gln) + 20 tRNA(Gly) + 10 tRNA(His) + 17 tRNA(Ile) + 26 tRNA(Leu) + 16 tRNA(Lys) + 8 tRNA(Met) + 13 tRNA(Phe) + 10 tRNA(Pro) + 20 tRNA(Ser) + 14 tRNA(Thr) + 13 tRNA(Val) + 22 tRNA(Asp) + 22 tRNA (Glu) + PAS_chr3_1083_peptide  (cytoplasm)

18016. r_PAS_chr3_1103_peptide_translation
   1022 H2O + 511 ATP + 511 GTP + 7 L-Tyrosyl-tRNA(Tyr) + 17 L-Alanyl-tRNA(Ala) + 27 L-Arginyl-tRNA(Arg) + 15 L-Asparaginyl-tRNA(Asn) + 10 L-Glutaminyl-tRNA(Gln) + 11 Glycyl-tRNA(Gly) + 4 L-Histidyl-tRNA(His) + 12 L-Isoleucyl-tRNA(Ile) + 15 L-Leucyl-tRNA(Leu) + 34 L-Lysine-tRNA (Lys) + 3 L-Methionyl-tRNA (Met) + 7 L-Phenylalanyl-tRNA(Phe) + 5 L-Prolyl-tRNA(Pro) + 16 L-Seryl-tRNA(Ser) + 12 L-Threonyl-tRNA(Thr) + L-Tryptophanyl-tRNA(Trp) + 12 L-Valyl-tRNA(Val) + 15 L-Aspartyl-tRNA(Asp) + 32 L-Glutamyl-tRNA(Glu) → 1022 H+ + 1022 Phosphate + 511 ADP + 511 GDP + 7 tRNA(Tyr) + 17 tRNA(Ala) + 27 tRNA(Arg) + 15 tRNA(Asn) + 10 tRNA(Gln) + 11 tRNA(Gly) + 4 tRNA(His) + 12 tRNA(Ile) + 15 tRNA(Leu) + 34 tRNA(Lys) + 3 tRNA(Met) + 7 tRNA(Phe) + 5 tRNA(Pro) + 16 tRNA(Ser) + 12 tRNA(Thr) + tRNA(Trp) + 12 tRNA(Val) + 15 tRNA(Asp) + 32 tRNA (Glu) + PAS_chr3_1103_peptide  (cytoplasm)

18017. r_PAS_chr3_1118_peptide_translation
   2890 H2O + 1445 ATP + 1445 GTP + 20 L-Tyrosyl-tRNA(Tyr) + 33 L-Alanyl-tRNA(Ala) + 45 L-Arginyl-tRNA(Arg) + 34 L-Asparaginyl-tRNA(Asn) + 9 L-Cysteinyl-tRNA(Cys) + 31 L-Glutaminyl-tRNA(Gln) + 36 Glycyl-tRNA(Gly) + 16 L-Histidyl-tRNA(His) + 35 L-Isoleucyl-tRNA(Ile) + 86 L-Leucyl-tRNA(Leu) + 58 L-Lysine-tRNA (Lys) + 13 L-Methionyl-tRNA (Met) + 22 L-Phenylalanyl-tRNA(Phe) + 35 L-Prolyl-tRNA(Pro) + 56 L-Seryl-tRNA(Ser) + 50 L-Threonyl-tRNA(Thr) + 3 L-Tryptophanyl-tRNA(Trp) + 49 L-Valyl-tRNA(Val) + 44 L-Aspartyl-tRNA(Asp) + 47 L-Glutamyl-tRNA(Glu) → 2890 H+ + 2890 Phosphate + 1445 ADP + 1445 GDP + 20 tRNA(Tyr) + 33 tRNA(Ala) + 45 tRNA(Arg) + 34 tRNA(Asn) + 9 tRNA(Cys) + 31 tRNA(Gln) + 36 tRNA(Gly) + 16 tRNA(His) + 35 tRNA(Ile) + 86 tRNA(Leu) + 58 tRNA(Lys) + 13 tRNA(Met) + 22 tRNA(Phe) + 35 tRNA(Pro) + 56 tRNA(Ser) + 50 tRNA(Thr) + 3 tRNA(Trp) + 49 tRNA(Val) + 44 tRNA(Asp) + 47 tRNA (Glu) + PAS_chr3_1118_peptide  (cytoplasm)

18018. r_PAS_chr3_1129_peptide_translation
   1026 H2O + 513 ATP + 513 GTP + 9 L-Tyrosyl-tRNA(Tyr) + 19 L-Alanyl-tRNA(Ala) + 11 L-Arginyl-tRNA(Arg) + 3 L-Asparaginyl-tRNA(Asn) + 3 L-Cysteinyl-tRNA(Cys) + 12 L-Glutaminyl-tRNA(Gln) + 20 Glycyl-tRNA(Gly) + 5 L-Histidyl-tRNA(His) + 14 L-Isoleucyl-tRNA(Ile) + 27 L-Leucyl-tRNA(Leu) + 14 L-Lysine-tRNA (Lys) + 7 L-Methionyl-tRNA (Met) + 8 L-Phenylalanyl-tRNA(Phe) + 6 L-Prolyl-tRNA(Pro) + 28 L-Seryl-tRNA(Ser) + 13 L-Threonyl-tRNA(Thr) + 15 L-Valyl-tRNA(Val) + 16 L-Aspartyl-tRNA(Asp) + 26 L-Glutamyl-tRNA(Glu) → 1026 H+ + 1026 Phosphate + 513 ADP + 513 GDP + 9 tRNA(Tyr) + 19 tRNA(Ala) + 11 tRNA(Arg) + 3 tRNA(Asn) + 3 tRNA(Cys) + 12 tRNA(Gln) + 20 tRNA(Gly) + 5 tRNA(His) + 14 tRNA(Ile) + 27 tRNA(Leu) + 14 tRNA(Lys) + 7 tRNA(Met) + 8 tRNA(Phe) + 6 tRNA(Pro) + 28 tRNA(Ser) + 13 tRNA(Thr) + 15 tRNA(Val) + 16 tRNA(Asp) + 26 tRNA (Glu) + PAS_chr3_1129_peptide  (cytoplasm)

18019. r_PAS_chr3_1176_peptide_translation
   1698 H2O + 849 ATP + 849 GTP + 15 L-Tyrosyl-tRNA(Tyr) + 27 L-Alanyl-tRNA(Ala) + 20 L-Arginyl-tRNA(Arg) + 11 L-Asparaginyl-tRNA(Asn) + 24 L-Glutaminyl-tRNA(Gln) + 22 Glycyl-tRNA(Gly) + 2 L-Histidyl-tRNA(His) + 18 L-Isoleucyl-tRNA(Ile) + 34 L-Leucyl-tRNA(Leu) + 49 L-Lysine-tRNA (Lys) + 8 L-Methionyl-tRNA (Met) + 18 L-Phenylalanyl-tRNA(Phe) + 16 L-Prolyl-tRNA(Pro) + 32 L-Seryl-tRNA(Ser) + 7 L-Threonyl-tRNA(Thr) + 3 L-Tryptophanyl-tRNA(Trp) + 12 L-Valyl-tRNA(Val) + 56 L-Aspartyl-tRNA(Asp) + 50 L-Glutamyl-tRNA(Glu) → 1698 H+ + 1698 Phosphate + 849 ADP + 849 GDP + 15 tRNA(Tyr) + 27 tRNA(Ala) + 20 tRNA(Arg) + 11 tRNA(Asn) + 24 tRNA(Gln) + 22 tRNA(Gly) + 2 tRNA(His) + 18 tRNA(Ile) + 34 tRNA(Leu) + 49 tRNA(Lys) + 8 tRNA(Met) + 18 tRNA(Phe) + 16 tRNA(Pro) + 32 tRNA(Ser) + 7 tRNA(Thr) + 3 tRNA(Trp) + 12 tRNA(Val) + 56 tRNA(Asp) + 50 tRNA (Glu) + PAS_chr3_1176_peptide  (cytoplasm)

18020. r_PAS_chr3_1200_peptide_translation
   582 H2O + 291 ATP + 291 GTP + L-Tyrosyl-tRNA(Tyr) + 14 L-Alanyl-tRNA(Ala) + 6 L-Arginyl-tRNA(Arg) + 3 L-Asparaginyl-tRNA(Asn) + 5 L-Cysteinyl-tRNA(Cys) + 5 L-Glutaminyl-tRNA(Gln) + 8 Glycyl-tRNA(Gly) + 2 L-Histidyl-tRNA(His) + 8 L-Isoleucyl-tRNA(Ile) + 15 L-Leucyl-tRNA(Leu) + 9 L-Lysine-tRNA (Lys) + 2 L-Methionyl-tRNA (Met) + L-Phenylalanyl-tRNA(Phe) + 2 L-Prolyl-tRNA(Pro) + 14 L-Seryl-tRNA(Ser) + 3 L-Threonyl-tRNA(Thr) + 2 L-Tryptophanyl-tRNA(Trp) + 18 L-Valyl-tRNA(Val) + 10 L-Aspartyl-tRNA(Asp) + 17 L-Glutamyl-tRNA(Glu) → 582 H+ + 582 Phosphate + 291 ADP + 291 GDP + tRNA(Tyr) + 14 tRNA(Ala) + 6 tRNA(Arg) + 3 tRNA(Asn) + 5 tRNA(Cys) + 5 tRNA(Gln) + 8 tRNA(Gly) + 2 tRNA(His) + 8 tRNA(Ile) + 15 tRNA(Leu) + 9 tRNA(Lys) + 2 tRNA(Met) + tRNA(Phe) + 2 tRNA(Pro) + 14 tRNA(Ser) + 3 tRNA(Thr) + 2 tRNA(Trp) + 18 tRNA(Val) + 10 tRNA(Asp) + 17 tRNA (Glu) + PAS_chr3_1200_peptide  (cytoplasm)

18021. r_PAS_chr4_0030_peptide_translation
   2790 H2O + 1395 ATP + 1395 GTP + 13 L-Tyrosyl-tRNA(Tyr) + 36 L-Alanyl-tRNA(Ala) + 38 L-Arginyl-tRNA(Arg) + 24 L-Asparaginyl-tRNA(Asn) + 7 L-Cysteinyl-tRNA(Cys) + 19 L-Glutaminyl-tRNA(Gln) + 53 Glycyl-tRNA(Gly) + 19 L-Histidyl-tRNA(His) + 37 L-Isoleucyl-tRNA(Ile) + 71 L-Leucyl-tRNA(Leu) + 56 L-Lysine-tRNA (Lys) + 13 L-Methionyl-tRNA (Met) + 29 L-Phenylalanyl-tRNA(Phe) + 29 L-Prolyl-tRNA(Pro) + 58 L-Seryl-tRNA(Ser) + 60 L-Threonyl-tRNA(Thr) + 4 L-Tryptophanyl-tRNA(Trp) + 43 L-Valyl-tRNA(Val) + 42 L-Aspartyl-tRNA(Asp) + 46 L-Glutamyl-tRNA(Glu) → 2790 H+ + 2790 Phosphate + 1395 ADP + 1395 GDP + 13 tRNA(Tyr) + 36 tRNA(Ala) + 38 tRNA(Arg) + 24 tRNA(Asn) + 7 tRNA(Cys) + 19 tRNA(Gln) + 53 tRNA(Gly) + 19 tRNA(His) + 37 tRNA(Ile) + 71 tRNA(Leu) + 56 tRNA(Lys) + 13 tRNA(Met) + 29 tRNA(Phe) + 29 tRNA(Pro) + 58 tRNA(Ser) + 60 tRNA(Thr) + 4 tRNA(Trp) + 43 tRNA(Val) + 42 tRNA(Asp) + 46 tRNA (Glu) + PAS_chr4_0030_peptide  (cytoplasm)